Murein Recycling in an organism or community that the file does not name
Subsystem of CS_bin_19_pep (JianfengLiu1/Biohydrogen_GEMs_iMeta), a genome-scale metabolic model of an organism or community that the file does not name. It holds 16 reactions and 8 genes.
The model file names no subsystems; reactions are grouped by the subsystem or pathway that their identifiers have in BiGG, VMH, KEGG or MetaCyc, so a group may be only a fragment of its pathway.

- D-Alanyl-D-alanine + H2O → 2 D-Alanine in the cytosol. D-alanine-D-alanine dipeptidase (EC 3.4.13.22), encoded by CS_bin_19_GM000252 or CS_bin_19_GM001162.
- H2O + Two disacharide linked murein units, pentapeptide crosslinked tetrapeptide (A2pm->D-ala) (middle of chain) → Two linked disacharide pentapeptide and tetrapeptide murein units (uncrosslinked, middle of chain) in the periplasm. Murein D,D-endopeptidase (murein5px4p) (periplasm), encoded by CS_bin_19_GM001107.
- H2O + Three disacharide linked murein units (tetrapeptide crosslinked tetrapeptide (A2pm->D-ala) & tetrapeptide corsslinked tetrapeptide (A2pm->D-ala)) (middle of chain) → Three disacharide linked murein units (tetrapeptide crosslinked tetrapeptide (A2pm->D-ala), one uncrosslinked tetrapaptide) (middle of chain) in the periplasm. Murein D,D-endopeptidase (murein4px4px4p) (periplasm), encoded by CS_bin_19_GM001107.
- Three disacharide linked murein units (tetrapeptide crosslinked tetrapeptide (A2pm->D-ala), one uncrosslinked tetrapaptide) (middle of chain) → N-Acetyl-D-glucosamine(anhydrous)N-Acetylmuramyl-tetrapeptide + Two disacharide linked murein units, tetrapeptide corsslinked tetrapeptide (A2pm->D-ala) (middle of chain) in the periplasm. Murein lytic transglycosylase (murein4px4p4p) (periplasm), encoded by CS_bin_19_GM001469.
- N-Acetyl-D-glucosamine(anhydrous)N-Acetylmuramyl-tetrapeptide + H2O → D-Alanine + N-Acetyl-D-glucosamine(anhydrous)N-Acetylmuramyl-tripeptide in the periplasm. N-Acetyl-D-glucosamine(anhydrous)N-Acetylmuramyl-tetrapeptide L,D-carboxypeptidase (periplasmic), no gene assigned.
- N-Acetyl-D-glucosamine(anhydrous)N-Acetylmuramyl-tripeptide + H2O → L-alanine-D-glutamate-meso-2,6-diaminoheptanedioate + N-Acetyl-D-glucosamine(anhydrous)N-Acetylmuramic acid in the periplasm. N-Acetyl-D-glucosamine(anhydrous)N-Acetylmuramyl-tripeptide amidase (periplasm), no gene assigned.
- L-alanine-D-glutamate-meso-2,6-diaminoheptanedioate [periplasm] + ATP [cytosol] + H2O [cytosol] → L-alanine-D-glutamate-meso-2,6-diaminoheptanedioate [cytosol] + ADP [cytosol] + H+ [cytosol] + Phosphate [cytosol]. Tripeptide (LalaDgluMdap) transport via ABC system (periplasm), no gene assigned.
- L-alanine-D-glutamate-meso-2,6-diaminoheptanedioate + H2O → Meso-2,6-Diaminoheptanedioate + L-alanine-D-glutamate in the cytosol. L-alanyl-gamma-D-glutamyl-meso-diaminopimelate hydrolase, no gene assigned.
- L-alanine-D-glutamate ⇌ L-alanine-L-glutamate in the cytosol. L-alanyl-gamma-glutamate epimerase (EC 5.1.1.20), encoded by CS_bin_19_GM000915.
- L-alanine-L-glutamate + H2O → L-Alanine + L-Glutamate in the cytosol. L-alanyl-gamma-L-glutamate peptidase (EC 3.4.13.18), encoded by CS_bin_19_GM000900.
- H2O + Two disacharide linked murein units, tetrapeptide corsslinked tetrapeptide (A2pm->D-ala) (middle of chain) → Two linked disacharide tetrapeptide murein units (uncrosslinked, middle of chain) in the periplasm. Murein D,D-endopeptidase (murein4px4p) (periplasm), encoded by CS_bin_19_GM001107.
- Two linked disacharide tetrapeptide murein units (uncrosslinked, middle of chain) → 2 N-Acetyl-D-glucosamine(anhydrous)N-Acetylmuramyl-tetrapeptide in the periplasm. Murein lytic transglycosylase (murein4p4p) (periplasm), encoded by CS_bin_19_GM001469.
- H2O + Two disacharide linked murein units, tripeptide crosslinked tripeptide (A2pm->A2pm) (middle of chain) → Two linked disacharide tripeptide murein units (uncrosslinked, middle of chain) in the periplasm. Murein L,D-endopeptidase (murein3px3p) (periplasm), encoded by CS_bin_19_GM000442 or CS_bin_19_GM001294.
- Two linked disacharide tripeptide murein units (uncrosslinked, middle of chain) → 2 N-Acetyl-D-glucosamine(anhydrous)N-Acetylmuramyl-tripeptide in the periplasm. Murein lytic transglycosylase (murein3p3p) (periplasm), encoded by CS_bin_19_GM001469.
- H2O + Two disacharide linked murein units, pentapeptide corsslinked tripeptide (A2pm->A2pm) (middle of chain) → Two linked disacharide pentapeptide and tripeptide murein units (uncrosslinked, middle of chain) in the periplasm. Murein L,D-endopeptidase (murein5px3p) (periplasm), encoded by CS_bin_19_GM000442 or CS_bin_19_GM001294.
- Two linked disacharide tetrapeptide and tripeptide murein units (uncrosslinked, middle of chain) → N-Acetyl-D-glucosamine(anhydrous)N-Acetylmuramyl-tripeptide + N-Acetyl-D-glucosamine(anhydrous)N-Acetylmuramyl-tetrapeptide in the periplasm. Murein lytic transglycosylase (murein4p3p) (periplasm), encoded by CS_bin_19_GM001469.